ethylene glycol biosynthesis (engineered) in an organism or community that the file does not name
Subsystem of R_gnavus (DriesClose/Validation-PaRMMoSaHN), a genome-scale metabolic model of an organism or community that the file does not name. It holds 5 reactions and 6 genes.

- NADP + Ethanol <=> H+ + NADPH + Acetaldehyde in the cytosol. Ethanol:NADP+ oxidoreductase (EC 1.1.1.2), encoded by BPNJPA_10250.
- NADP + Glycerol <=> H+ + NADPH + D-Glyceraldehyde in the cytosol. Glycerol:NADP+ oxidoreductase (EC 1.1.1.21, 1.1.1.139), encoded by BPNJPA_00280 or BPNJPA_09320 or BPNJPA_10250 or BPNJPA_12300.
- D-Xylonate => H2O + 2-Dehydro-3-deoxy-D-xylonate in the cytosol. D-Xylonate hydro-lyase (EC 4.2.1.82), encoded by BPNJPA_06200 or BPNJPA_09130.
- NADP + Tryptophol <=> H+ + NADPH + Indoleacetaldehyde in the cytosol. indole-3-ethanol:NADP+ oxidoreductase (EC 1.1.1.2), encoded by BPNJPA_10250.
- NADP + 6-Hydroxyhexanoate <=> H+ + NADPH + 6-Oxohexanoate in the cytosol. 6-Hydroxyhexanoate:NADP+ oxidoreductase (EC 1.1.1.2), encoded by BPNJPA_10250.